One subsystem of Lactobacillus johnsonii DPC 6026 (Tjmoutinho/Lactobacillus), a genome-scale metabolic model of Lactobacillus johnsonii DPC 6026: 18 reactions and 24 genes.
The model file names no subsystems; reactions are grouped by the subsystem or pathway that their identifiers have in BiGG, VMH, KEGG or MetaCyc, so a group may be only a fragment of its pathway.

1. ATP:oxaloacetate carboxy-lyase (transphosphorylating;phosphoenolpyruvate-forming), EC 4.1.1.49
   ATP + Oxaloacetate → ADP + CO2 + Phosphoenolpyruvate  (cytosol)
   Genes: 909954_._3_._peg_._176

2. ITP:oxaloacetate carboxy-lyase (adding ITP; phosphoenolpyruvate-forming), EC 4.1.1.32
   Oxaloacetate + ITP ⇌ CO2 + Phosphoenolpyruvate + IDP  (cytosol)
   Genes: 909954_._3_._peg_._1313

3. ATP:pyruvate 2-O-phosphotransferase, EC 2.7.1.40
   ATP + Pyruvate ⇌ ADP + Phosphoenolpyruvate + H+  (cytosol)
   Genes: 909954_._3_._peg_._1135

4. 2-phospho-D-glycerate hydro-lyase (phosphoenolpyruvate-forming), EC 4.2.1.11
   2-Phospho-D-glycerate ⇌ H2O + Phosphoenolpyruvate  (cytosol)
   Genes: 909954_._3_._peg_._1340 or 909954_._3_._peg_._862 or 909954_._3_._peg_._964

5. Salicin 6-phosphate glucohydrolase, EC 3.2.1.86
   H2O + Salicin-6P → beta-D-Glucose 6-phosphate + Saligenin  (cytosol)
   Genes: (909954_._3_._peg_._1738 or 909954_._3_._peg_._212 or 909954_._3_._peg_._217 or 909954_._3_._peg_._223) or (909954_._3_._peg_._1738 or 909954_._3_._peg_._212 or 909954_._3_._peg_._217 or 909954_._3_._peg_._223)

6. beta-D-Glucose 6-phosphate ketol-isomerase, EC 5.3.1.9
   beta-D-Glucose 6-phosphate ⇌ D-fructose-6-phosphate  (cytosol)
   Genes: 909954_._3_._peg_._1292

7. alpha-D-Glucose 6-phosphate ketol-isomerase, EC 5.1.3.15, 5.3.1.9
   D-glucose-6-phosphate ⇌ beta-D-Glucose 6-phosphate  (cytosol)
   Genes: 909954_._3_._peg_._1292

8. D-Glyceraldehyde-3-phosphate:NAD+ oxidoreductase(phosphorylating), EC 1.2.1.12, 1.2.1.59
   NAD + Phosphate + Glyceraldehyde3-phosphate ⇌ NADH + H+ + 1,3-Bisphospho-D-glycerate  (cytosol)
   Genes: 909954_._3_._peg_._1343

9. ATP:3-phospho-D-glycerate 1-phosphotransferase, EC 2.7.2.3
   ATP + 3-Phosphoglycerate ⇌ ADP + 1,3-Bisphospho-D-glycerate  (cytosol)
   Genes: 909954_._3_._peg_._1342

10. GTP:oxaloacetate carboxy-lyase (adding GTP;phosphoenolpyruvate-forming), EC 4.1.1.32
   Oxaloacetate + GTP → CO2 + GDP + Phosphoenolpyruvate  (cytosol)
   Genes: 909954_._3_._peg_._1313

11. (S)-Lactate:NAD+ oxidoreductase, EC 1.1.1.27
   NAD + L-Lactate ⇌ NADH + Pyruvate + H+  (cytosol)
   Genes: (909954_._3_._peg_._1560 or 909954_._3_._peg_._1838 or 909954_._3_._peg_._307 or 909954_._3_._peg_._878) or (909954_._3_._peg_._1560 or 909954_._3_._peg_._1838 or 909954_._3_._peg_._307 or 909954_._3_._peg_._878)

12. pyruvate:thiamin diphosphate acetaldehydetransferase (decarboxylating), EC 1.2.4.1, 2.2.1.6, 4.1.1.1
   Pyruvate + TPP + H+ → CO2 + 2-Hydroxyethyl-ThPP  (cytosol)
   Genes: 909954_._3_._peg_._1093

13. D-glyceraldehyde-3-phosphate aldose-ketose-isomerase, EC 5.3.1.1
   Glyceraldehyde3-phosphate ⇌ Glycerone-phosphate  (cytosol)
   Genes: 909954_._3_._peg_._1341

14. Arbutin 6-phosphate glucohydrolase, EC 3.2.1.86
   H2O + Arbutin-6P → Quinol + beta-D-Glucose 6-phosphate  (cytosol)
   Genes: (909954_._3_._peg_._1738 or 909954_._3_._peg_._212 or 909954_._3_._peg_._217 or 909954_._3_._peg_._223) or (909954_._3_._peg_._1738 or 909954_._3_._peg_._212 or 909954_._3_._peg_._217 or 909954_._3_._peg_._223)

15. 2-Phospho-D-glycerate 2,3-phosphomutase, EC 5.4.2.1, 5.4.2.11, 5.4.2.12
   2-Phospho-D-glycerate ⇌ 3-Phosphoglycerate  (cytosol)
   Genes: 909954_._3_._peg_._192 or 909954_._3_._peg_._375

16. Ethanol:NAD+ oxidoreductase, EC 1.1.1.1, 1.1.1.71
   NAD + Ethanol ⇌ NADH + H+ + Acetaldehyde  (cytosol)
   Genes: 909954_._3_._peg_._1594 or 909954_._3_._peg_._1594

17. alpha-D-Glucose 1-phosphate 1,6-phosphomutase, EC 5.4.2.2, 5.4.2.5
   Glucose-1-phosphate ⇌ D-glucose-6-phosphate  (cytosol)
   Genes: 909954_._3_._peg_._243

18. D-glucose 1-epimerase, EC 5.1.3.3
   D-Glucose ⇌ beta-D-Glucose  (cytosol)
   Genes: 909954_._3_._peg_._1354

Subsystem: Glycolysis / Gluconeogenesis